Galactose metabolism in Yersinia enterocolitica NFO
Subsystem of AGORA2 Yersinia enterocolitica NFO, a genome-scale metabolic model of Yersinia enterocolitica NFO, version 2.01. It holds 12 reactions and 22 genes.

reaction | equation | compartment | EC | gene rule | PMID
GAL6PI: galactose-6-phosphate isomerase | 6-Phospho-D-galactose <-> D-Tagatose 6-phosphate | cytosol | 5.3.1.26 | WP_005164787.1 or NFO_RS03685 | -
GALCTND: galactonate dehydratase | D-Galactonate -> 2-Dehydro-3-deoxy-D-galactonate + Water | cytosol | 4.2.1.6 | (NFO_RS05000 or WP_019079663.1) or (WP_019079663.1 or NFO_RS05000) | -
DDGALK: 2-dehydro-3-deoxygalactonokinase | 2-Dehydro-3-deoxy-D-galactonate + ATP -> 2-Dehydro-3-deoxy-D-galactonate 6-phosphate + ADP + proton | cytosol | 2.7.1.58 | NFO_RS05010 | -
DDPGALA: 2-dehydro-3-deoxy-6-phosphogalactonate aldolase | 2-Dehydro-3-deoxy-D-galactonate 6-phosphate <-> Glyceraldehyde 3-phosphate + Pyruvate | cytosol | 4.1.2.21 | NFO_RS05005 or NFO_RS01620 | -
TGBPA: Tagatose-bisphosphate aldolase | D-Tagatose 1,6-biphosphate <-> Dihydroxyacetone phosphate + Glyceraldehyde 3-phosphate | cytosol | 4.1.2.40 | NFO_RS02240 | -
GALU: UTP-Glucose-1-Phosphate Uridylyltransferase | D-Glucose 1-phosphate + proton + UTP <-> Diphosphate + UDPglucose | cytosol | 2.7.7.9 | NFO_RS14260 or WP_019081016.1 or NFO_RS14265 or WP_005168324.1 | -
UDPG4E: UDPglucose 4-Epimerase | UDPglucose <-> UDP-D-galactose(2-) | cytosol | 5.1.3.2 | NFO_RS14975 or WP_019081124.1 or NFO_RS15990 | -
GALT: Galactose-1-Phosphate Uridylyltransferase | D-galactopyranose 1-phosphate + proton + UTP <-> Diphosphate + UDP-D-galactose(2-) | cytosol | 2.7.7.10, 2.7.7.64 | WP_019081125.1 or NFO_RS14980 | -
KLGH: 3-Ketolactose galactohydrolase | 3-Ketolactose + Water <-> 3-Keto-beta-D-galactose + beta D-glucose | cytosol | - | NFO_RS13340 | -
LACZ: b-galactosidase | Water + Lactose -> D-Galactose + D-glucose | cytosol | 3.2.1.23 | NFO_RS13340 or NFO_RS13340 | -
GALK: Galactokinase | ATP + D-Galactose -> ADP + D-galactopyranose 1-phosphate + proton | cytosol | 2.7.1.6 | NFO_RS14985 or WP_019081126.1 | -
LHAH: 1,4-Lactone hydroxyacylhydrolase | 1,4-Lactone + Water <-> 4-Hydroxyacid + proton | cytosol | - | WP_019078891.1 or WP_019079658.1 | -

Genes: NFO_RS05010, NFO_RS05005, NFO_RS01620, WP_005164787.1, NFO_RS03685, NFO_RS05000, WP_019079663.1, NFO_RS14985, WP_019081126.1, WP_019081125.1, NFO_RS14980, NFO_RS14260, WP_019081016.1, NFO_RS14265, WP_005168324.1, NFO_RS13340, WP_019078891.1, WP_019079658.1, NFO_RS02240, NFO_RS14975, WP_019081124.1, NFO_RS15990